Pathway: ABC transporters - Micromonospora sp. SH-82
KEGG pathway micn02010
Organism: Micromonospora sp. SH-82 (Prokaryotes > Bacteria > Actinomycetota > Micromonospora)
Genes are placed on KEGG's reference pathway by orthology. The organism may not use every step.
Only part of this genome's gene assignments is listed here.
Class: Environmental Information Processing > Membrane transport

Interactions and regulation (reference wiring, genes placed by orthology)
* Orthophosphate is linked to the complex of pstA + pstC + pstS (relation type not given).
* Teichoic acid is linked to WHN02_12735 [tagG] (relation type not given).
* Fe3+ is linked to the complex of WHN02_25355 [afuB] + WHN02_11660 [afuA] (relation type not given).
* Molybdate is linked to modA (relation type not given).
* Betaine/Choline/L-Proline is linked to WHN02_17330 [proX] (relation type not given).
* L-Valine/L-Leucine/L-Isoleucine is linked to WHN02_01425 [livK] (relation type not given).
* Oligopeptide is linked to the complex of WHN02_23215 [oppF] + WHN02_25745 [oppD] + WHN02_01110 [oppC] (relation type not given).
* N-Acetyl-D-glucosamine is linked to ngcE (relation type not given).
* Cellobiose is linked to WHN02_10380 [cebG] (relation type not given).
* Cobalt ion is linked to the complex of cbiQ + WHN02_10030 [cbiO] (relation type not given).
* Nickel is linked to the complex of cbiQ + WHN02_10030 [cbiO] (relation type not given).
* D-Rhamnose is linked to rhaS (relation type not given).

Genes
* WHN02_01425: ABC transporter substrate-binding protein [K01999]
* WHN02_17330: ABC transporter substrate-binding protein [K02002]
* WHN02_10030: ABC transporter ATP-binding protein [K02006]
* cbiQ (WHN02_10025): cobalt/nickel transport system permease protein [K02008]
* WHN02_25355: iron ABC transporter permease [K02011]
* WHN02_11660: iron ABC transporter substrate-binding protein [K02012]
* modA (WHN02_07560): molybdate transport system substrate-binding protein [K02020]
* pstC (WHN02_02525): phosphate transport system permease protein [K02037]
* pstA (WHN02_02520): phosphate transport system permease protein [K02038]
* pstS (WHN02_02530): phosphate transport system substrate-binding protein [K02040]
* rbsD (WHN02_20000): D-ribose pyranase [K06726; EC 5.4.99.62]
* WHN02_12735: ABC transporter permease [K09692]
* ftsX (WHN02_09485): cell division transport system permease protein [K09811]
* ftsE (WHN02_09480): cell division transport system ATP-binding protein [K09812]
* ngcE (WHN02_23140): N-acetylglucosamine transport system substrate-binding protein [K10200]
* WHN02_10380: carbohydrate ABC transporter permease [K10242]
* chvE (WHN02_20655): putative multiple sugar transport system substrate-binding protein [K10546]
* mmsB (WHN02_20665): putative multiple sugar transport system permease protein [K10547]
* mmsA (WHN02_20660): putative multiple sugar transport system ATP-binding protein [K10548; EC 7.5.2.-]
* rhaS (WHN02_22000): rhamnose transport system substrate-binding protein [K10559]
* WHN02_23215: dipeptide ABC transporter ATP-binding protein [K10823]
* WHN02_01110: ABC transporter permease [K15582]
* WHN02_25745: ABC transporter ATP-binding protein [K15583]
* cydC (WHN02_08530): ATP-binding cassette, subfamily C, bacterial CydC [K16012]
* cydD (WHN02_08535): ATP-binding cassette, subfamily C, bacterial CydD [K16013]
